One subsystem of AGORA 1.03 Bacteroides sp. 2_1_33B, a genome-scale metabolic model of Bacteroides sp. 2_1_33B: 12 reactions and 12 genes.

1. 3-deoxy-D-arabino-heptulosonate 7-phosphate synthetase, EC 2.5.1.54
   D-Erythrose 4-phosphate + Water + Phosphoenolpyruvate -> 2-Dehydro-3-deoxy-D-arabino-heptonate 7-phosphate + hydrogenphosphate  (cytosol)
   Genes: 469589.3.peg.111

2. 3-dehydroquinate synthase, EC 4.2.3.4
   2-Dehydro-3-deoxy-D-arabino-heptonate 7-phosphate -> 3-Dehydroquinate + hydrogenphosphate  (cytosol)
   Genes: 469589.3.peg.3109

3. 3-dehydroquinate dehydratase, irreversible, EC 4.2.1.10
   3-Dehydroquinate -> 3-Dehydroshikimate + Water  (cytosol)
   Genes: 469589.3.peg.2126

4. shikimate dehydrogenase, EC 1.1.1.25, 1.1.1.282
   3-Dehydroshikimate + proton + Nicotinamide adenine dinucleotide phosphate - reduced <-> Nicotinamide adenine dinucleotide phosphate + Shikimate  (cytosol)
   Genes: 469589.3.peg.2538

5. shikimate kinase, EC 2.7.1.71
   ATP + Shikimate -> ADP + proton + Shikimate 5-phosphate  (cytosol)
   Genes: 469589.3.peg.3720

6. 3-phosphoshikimate 1-carboxyvinyltransferase, EC 2.5.1.19
   Phosphoenolpyruvate + Shikimate 5-phosphate <-> 5-O-(1-Carboxyvinyl)-3-phosphoshikimate + hydrogenphosphate  (cytosol)
   Genes: 469589.3.peg.2243

7. chorismate synthase, EC 4.2.3.5
   5-O-(1-Carboxyvinyl)-3-phosphoshikimate -> chorismate + hydrogenphosphate  (cytosol)
   Genes: 469589.3.peg.2658

8. chorismate mutase, EC 5.4.99.5
   chorismate -> Prephenate  (cytosol)
   Genes: 469589.3.peg.111

9. L-arogenate:2-oxoglutarate aminotransferase
   L-Arogenate + Oxaloacetate <-> L-aspartate(1-) + Prephenate  (cytosol)
   Genes: 469589.3.peg.112 or 469589.3.peg.1235

10. prephenate dehydratase, EC 4.2.1.51, 4.2.1.91
   proton + Prephenate -> carbon dioxide + Water + keto-phenylpyruvate  (cytosol)
   Genes: 469589.3.peg.113

11. Phenylalanine Transaminase, EC 2.6.1.1, 2.6.1.5, 2.6.1.57
   2-Oxoglutarate + L-phenylalanine <-> L-glutamate(1-) + keto-phenylpyruvate  (cytosol)
   Genes: 469589.3.peg.566 or 469589.3.peg.1235

12. Phenylpyruvate:Oxygen Oxidoreductase (Hydroxylating, Decarboxylating), EC 1.13.11.27
   O2 + keto-phenylpyruvate -> 2-Hydroxyphenylacetate + carbon dioxide  (cytosol)
   Genes: 469589.3.peg.3788

Genes: 469589.3.peg.111, 469589.3.peg.2658, 469589.3.peg.3109, 469589.3.peg.2126, 469589.3.peg.112, 469589.3.peg.1235, 469589.3.peg.566, 469589.3.peg.113, 469589.3.peg.3788, 469589.3.peg.2243, 469589.3.peg.2538, 469589.3.peg.3720

Subsystem: Phenylalanine metabolism